Terpenoid backbone biosynthesis - Streptococcus suis ST3 (serotype 3)
KEGG pathway sst00900
Organism: Streptococcus suis ST3 (serotype 3) (Prokaryotes > Bacteria > Bacilli > Streptococcus)
The steps and any description are KEGG's general ones. This genome's genes are matched to them by orthology.
Class: Metabolism > Metabolism of terpenoids and polyketides

Terpenoids, also known as isoprenoids, are a large class of natural products consisting of isoprene (C5) units. There are two biosynthetic pathways, the mevalonate pathway and the non-mevalonate pathway or the MEP/DOXP pathway, for the terpenoid building blocks: isopentenyl diphosphate (IPP) and dimethylallyl diphosphate (DMAPP). The action of prenyltransferases then generates higher-order building blocks: geranyl diphosphate (GPP), farsenyl diphosphate (FPP), and geranylgeranyl diphosphate (GGPP), which are the precursors of monoterpenoids (C10), sesquiterpenoids (C15), and diterpenoids (C20), respectively. Condensation of these building blocks gives rise to the precursors of sterols (C30) and carotenoids (C40). The MEP/DOXP pathway is absent in higher animals and fungi, but in green plants the MEP/DOXP and mevalonate pathways co-exist in separate cellular compartments. The MEP/DOXP pathway, operating in the plastids, is responsible for the formation of essential oil monoterpenes and linalyl acetate, some sesquiterpenes, diterpenes, and carotenoids and phytol. The mevalonate pathway, operating in the cytosol, gives rise to triterpenes, sterols, and most sesquiterpenes.

[C10-C20 isoprenoid biosynthesis, bacteria (module M00364, complete in this genome)]
1. Dimethylallyl diphosphate + Isopentenyl diphosphate => Geranyl diphosphate. Dimethylallyl diphosphate + Isopentenyl diphosphate <=> Diphosphate + Geranyl diphosphate (R01658, EC 2.5.1.1). Catalysed by geranylgeranyl diphosphate synthase, type II: SSUST3_1498.
2. Geranyl diphosphate + Isopentenyl diphosphate => trans,trans-Farnesyl diphosphate. Geranyl diphosphate + Isopentenyl diphosphate <=> Diphosphate + trans,trans-Farnesyl diphosphate (R02003, EC 2.5.1.10). Catalysed by geranylgeranyl diphosphate synthase, type II: SSUST3_1498.
3. trans,trans-Farnesyl diphosphate + Isopentenyl diphosphate => Geranylgeranyl diphosphate. trans,trans-Farnesyl diphosphate + Isopentenyl diphosphate <=> Diphosphate + Geranylgeranyl diphosphate (R02061, EC 2.5.1.29). Catalysed by geranylgeranyl diphosphate synthase, type II: SSUST3_1498.

[C5 isoprenoid biosynthesis, mevalonate pathway (module M00095, partly present)]
1. Acetyl-CoA <=> Acetoacetyl-CoA. 2 Acetyl-CoA <=> CoA + Acetoacetyl-CoA (R00238, EC 2.3.1.9). Catalysed by acetyl-CoA C-acetyltransferase: atoB (SSUST3_1486).
2. Acetoacetyl-CoA + Acetyl-CoA => (S)-3-Hydroxy-3-methylglutaryl-CoA. (S)-3-Hydroxy-3-methylglutaryl-CoA + CoA <=> Acetyl-CoA + H2O + Acetoacetyl-CoA (R01978, EC 2.3.3.10). Catalysed by hydroxymethylglutaryl-CoA synthase: SSUST3_1487.
3. (S)-3-Hydroxy-3-methylglutaryl-CoA => (R)-Mevalonate. Reaction R02082. No gene is listed for this step.
4. (R)-Mevalonate => (R)-5-Phosphomevalonate. ATP + (R)-Mevalonate <=> ADP + (R)-5-Phosphomevalonate (R02245, EC 2.7.1.36). Catalysed by mevalonate kinase: SSUST3_0298.
5. (R)-5-Phosphomevalonate => (R)-5-Diphosphomevalonate. ATP + (R)-5-Phosphomevalonate <=> ADP + (R)-5-Diphosphomevalonate (R03245, EC 2.7.4.2). Catalysed by phosphomevalonate kinase: mvaK2 (SSUST3_0300).
6. (R)-5-Diphosphomevalonate => Isopentenyl diphosphate. ATP + (R)-5-Diphosphomevalonate <=> ADP + Orthophosphate + Isopentenyl diphosphate + CO2 (R01121, EC 4.1.1.33). Catalysed by diphosphomevalonate decarboxylase: mvaD (SSUST3_0299).
7. Isopentenyl diphosphate <=> Dimethylallyl diphosphate (R01123, EC 5.3.3.2). Catalysed by isopentenyl-diphosphate Delta-isomerase: fni (SSUST3_0301).

[Further reactions]
- (S)-3-Hydroxy-3-methylglutaryl-CoA <=> (R)-Mevalonate. (R)-Mevalonate + CoA + 2 NAD+ <=> (S)-3-Hydroxy-3-methylglutaryl-CoA + 2 NADH + 2 H+ (R02081, EC 1.1.1.88). Catalysed by hydroxymethylglutaryl-CoA reductase: mvaA (SSUST3_1488).
- trans,trans-Farnesyl diphosphate => di-trans,poly-cis-Undecaprenyl diphosphate. trans,trans-Farnesyl diphosphate + 8 Isopentenyl diphosphate <=> di-trans,poly-cis-Undecaprenyl diphosphate + 8 Diphosphate (R06447, EC 2.5.1.31). Catalysed by undecaprenyl diphosphate synthase: SSUST3_1804.

[Compounds on the reference map, across all species]
Pyruvate; Acetyl-CoA; D-Glyceraldehyde 3-phosphate; Isopentenyl diphosphate; Dimethylallyl diphosphate; Acetoacetyl-CoA; Geranyl diphosphate; Geranylgeranyl diphosphate; (S)-3-Hydroxy-3-methylglutaryl-CoA; (R)-Mevalonate; trans,trans-Farnesyl diphosphate; (R)-5-Phosphomevalonate; (2E,6E)-Farnesol; (R)-5-Diphosphomevalonate; all-trans-Hexaprenyl diphosphate; cis-1,4-Polyisoprene; 2-trans,6-trans-Farnesal; all-trans-Nonaprenyl diphosphate; all-trans-Octaprenyl diphosphate; all-trans-Heptaprenyl diphosphate; Protein C-terminal S-farnesyl-L-cysteine; di-trans,poly-cis-Undecaprenyl diphosphate; Protein C-terminal S-farnesyl-L-cysteine methyl ester; Phytyl diphosphate; ditrans,polycis-Polyprenyl diphosphate; Polyprenol; 2-C-Methyl-D-erythritol 4-phosphate; 4-(Cytidine 5'-diphospho)-2-C-methyl-D-erythritol; 2-Phospho-4-(cytidine 5'-diphospho)-2-C-methyl-D-erythritol; 1-Deoxy-D-xylulose 5-phosphate; 2-C-Methyl-D-erythritol 2,4-cyclodiphosphate; 1-Hydroxy-2-methyl-2-butenyl 4-diphosphate; Isoprene; 2-cis,6-trans-Farnesyl diphosphate; all-trans-Decaprenyl diphosphate; trans,octacis-Decaprenyl diphosphate; Farnesylcysteine; 2-cis,6-cis-Farnesyl diphosphate; tritrans,heptacis-Undecaprenyl diphosphate; trans,polycis-Polyprenyl diphosphate; S-Farnesyl protein; trans,trans-Farnesyl phosphate; Isopentenyl phosphate; (R)-Mevalonate 3-phosphate; (R)-Mevalonate 3,5-bisphosphate; trans-Anhydromevalonate 5-phosphate

[Modules complete in this genome]
- C10-C20 isoprenoid biosynthesis, bacteria (M00364)

[Related pathways]
- Glycolysis / Gluconeogenesis; Ubiquinone and other terpenoid-quinone biosynthesis; Cysteine and methionine metabolism
